Selenocompound metabolism in an organism or community that the file does not name
Subsystem of gel_base_model (margu2/iGEL604-GEM), a genome-scale metabolic model of an organism or community that the file does not name. It holds 12 reactions and 11 genes.

reaction | equation | compartment | EC | gene rule | PMID
R03599: L-selenocysteine selenide-lyase (L-alanine-forming) | Reduced acceptor + L-Selenocysteine <-> Acceptor + L-Alanine + Hydrogen selenide | system | 4.4.1.16 | IB49_07070 | -
R03596: hydrogen selenide:NADP+ oxidoreductase | 3 H2O + 3 NADP+ + Hydrogen selenide -> 3 NADPH + 5 H+ + Selenite | system | 1.8.1.9 | IB49_07485 | -
R04929: ATP:selenate adenylyltransferase | ATP + Selenate -> Diphosphate + Adenylylselenate | system | 2.7.7.4 | IB49_12595 or IB49_12600 | -
R04944: O-phosphorylhomoserine:selenocysteine Se-(3-amino-3-carboxypropyl)transferase; | L-Selenocysteine + O-Phosphorylhomoserine <-> Orthophosphate + L-Selenocystathionine | system | 2.5.1.48 | IB49_04570 | -
R04941: Selenocystathionine L-homocysteine-lyase (deaminating) | H2O + L-Selenocystathionine <-> Ammonia + Pyruvate + Selenohomocysteine | system | 4.4.1.13 | IB49_06650 or IB49_14660 | -
R09366: Se-methyl-L-selenocysteine methaneselenol-lyase (deaminating; pyruvate-forming) | H2O + Se-Methyl-L-selenocysteine <-> Ammonia + Pyruvate + Methaneselenol | system | 4.4.1.1, 4.4.1.13 | IB49_04570 | -
R04770: Selenomethionine methanethiol-lyase (deaminating) | H2O + L-Selenomethionine <-> Ammonia + 2-Oxobutanoate + Methaneselenol | system | 4.4.1.1, 4.4.1.11 | IB49_04570 | -
R09365: 5-methyltetrahydropteroyltri-L-glutamate:L-selenohomocysteine Se-methyltransferase | 5-Methyltetrahydropteroyltri-L-glutamate + Selenohomocysteine <-> Tetrahydropteroyltri-L-glutamate + L-Selenomethionine | system | 2.1.1.13, 2.1.1.14 | IB49_13855 | -
R04773: Selenomethionine:tRNAMet ligase (AMP-forming) | ATP + tRNA(Met) + L-Selenomethionine <-> Diphosphate + AMP + Selenomethionyl-tRNA(Met) | system | 6.1.1.10 | IB49_10355 | -
R04946: O4-succinyl-L-homoserine:L-selenocysteine Se-(3-amino-3-carboxypropyl)transferase; | O-Succinyl-L-homoserine + L-Selenocysteine <-> Succinate + L-Selenocystathionine | system | 2.5.1.48 | IB49_04570 | -
R07229: selenite:reduced acceptor oxidoreductase | Reduced acceptor + Selenate -> H2O + Acceptor + Selenite | system | 1.97.1.9 | IB49_12410 or IB49_10055 | -
R09372: methaneselenol:NADP+ oxidoreductase | 2 NADPH + 2 H+ + Methylselenic acid -> 2 H2O + 2 NADP+ + Methaneselenol | system | 1.8.1.9 | IB49_07485 | -

Genes: IB49_07485, IB49_07070, IB49_04570, IB49_10355, IB49_12595, IB49_12600, IB49_06650, IB49_14660, IB49_12410, IB49_10055, IB49_13855